# Biosynthesis of amino acids - Rickettsia rickettsii Colombia
KEGG pathway rrc01230
Organism: Rickettsia rickettsii Colombia (Prokaryotes > Bacteria > Alphaproteobacteria > Rickettsia)
Genes are placed on KEGG's reference pathway by orthology. The organism may not use every step.
Class: Pathway map

Citrate cycle, first carbon oxidation, oxaloacetate => 2-oxoglutarate (module M00010, complete in this genome)
(1) Oxaloacetate + Acetyl-CoA => Citrate. Citrate + CoA <=> Acetyl-CoA + H2O + Oxaloacetate (R00351, EC 2.3.3.1). Catalysed by citrate synthase: gltA (RPL_07215).
(2) Citrate => Isocitrate. Citrate <=> cis-Aconitate + H2O (R01325, EC 4.2.1.3). Catalysed by aconitate hydratase A / 2-methylisocitrate dehydratase: RPL_06785. Then: Isocitrate <=> cis-Aconitate + H2O (R01900, EC 4.2.1.3). Catalysed by aconitate hydratase A / 2-methylisocitrate dehydratase: RPL_06785. Alternatively: Citrate <=> Isocitrate (R01324, EC 4.2.1.3). Catalysed by aconitate hydratase A / 2-methylisocitrate dehydratase: RPL_06785.
(3) Isocitrate => 2-Oxoglutarate. Isocitrate + NADP+ <=> Oxalosuccinate + NADPH + H+ (R01899, EC 1.1.1.42). Catalysed by isocitrate dehydrogenase: RPL_01990. Then: Oxalosuccinate <=> 2-Oxoglutarate + CO2 (R00268, EC 1.1.1.42). Catalysed by isocitrate dehydrogenase: RPL_01990. Alternatively: Isocitrate + NADP+ <=> 2-Oxoglutarate + CO2 + NADPH + H+ (R00267, EC 1.1.1.42). Catalysed by isocitrate dehydrogenase: RPL_01990.

Lysine biosynthesis, succinyl-DAP pathway, aspartate => lysine (module M00016, partly present)
(1) L-Aspartate => 4-Phospho-L-aspartate. ATP + L-Aspartate <=> ADP + 4-Phospho-L-aspartate (R00480, EC 2.7.2.4). Catalysed by aspartate kinase: RPL_06440.
(2) 4-Phospho-L-aspartate => L-Aspartate 4-semialdehyde. L-Aspartate 4-semialdehyde + Orthophosphate + NADP+ <=> 4-Phospho-L-aspartate + NADPH + H+ (R02291, EC 1.2.1.11). Catalysed by aspartate-semialdehyde dehydrogenase: RPL_02410.
(3) L-Aspartate 4-semialdehyde => (2S,4S)-4-Hydroxy-2,3,4,5-tetrahydrodipicolinate. L-Aspartate 4-semialdehyde + Pyruvate <=> (2S,4S)-4-Hydroxy-2,3,4,5-tetrahydrodipicolinate + H2O (R10147, EC 4.3.3.7). Catalysed by 4-hydroxy-tetrahydrodipicolinate synthase: RPL_03335.
(4) (2S,4S)-4-Hydroxy-2,3,4,5-tetrahydrodipicolinate => 2,3,4,5-Tetrahydrodipicolinate. 2,3,4,5-Tetrahydrodipicolinate + NAD+ + H2O <=> (2S,4S)-4-Hydroxy-2,3,4,5-tetrahydrodipicolinate + NADH + H+ (R04198, EC 1.17.1.8). Catalysed by 4-hydroxy-tetrahydrodipicolinate reductase: RPL_01065. Alternatively: 2,3,4,5-Tetrahydrodipicolinate + NADP+ + H2O <=> (2S,4S)-4-Hydroxy-2,3,4,5-tetrahydrodipicolinate + NADPH + H+ (R04199, EC 1.17.1.8). Catalysed by 4-hydroxy-tetrahydrodipicolinate reductase: RPL_01065.
(5) 2,3,4,5-Tetrahydrodipicolinate => N-Succinyl-2-L-amino-6-oxoheptanedioate. Succinyl-CoA + 2,3,4,5-Tetrahydrodipicolinate + H2O <=> CoA + N-Succinyl-2-L-amino-6-oxoheptanedioate (R04365, EC 2.3.1.117). Catalysed by 2,3,4,5-tetrahydropyridine-2,6-dicarboxylate N-succinyltransferase: dapD (RPL_01375).
(6) N-Succinyl-2-L-amino-6-oxoheptanedioate => N-Succinyl-LL-2,6-diaminoheptanedioate. Reaction R04475. No gene is listed for this step.
(7) N-Succinyl-LL-2,6-diaminoheptanedioate => LL-2,6-Diaminoheptanedioate. N-Succinyl-LL-2,6-diaminoheptanedioate + H2O <=> Succinate + LL-2,6-Diaminoheptanedioate (R02734, EC 3.5.1.18). Catalysed by succinyl-diaminopimelate desuccinylase: RPL_07445.
(8) LL-2,6-Diaminoheptanedioate <=> meso-2,6-Diaminoheptanedioate (R02735, EC 5.1.1.7). Catalysed by diaminopimelate epimerase: dapF (RPL_03250).
(9) meso-2,6-Diaminoheptanedioate => L-Lysine. Reaction R00451. No gene is listed for this step.

Further reactions
* 3-Methyl-2-oxobutanoic acid <=> L-Valine. L-Valine + 2-Oxoglutarate <=> 3-Methyl-2-oxobutanoic acid + L-Glutamate (R01214, EC 2.6.1.42). Catalysed by branched-chain amino acid aminotransferase: RPL_03330.
* (S)-3-Methyl-2-oxopentanoic acid <=> L-Isoleucine. L-Isoleucine + 2-Oxoglutarate <=> (S)-3-Methyl-2-oxopentanoic acid + L-Glutamate (R02199, EC 2.6.1.42). Catalysed by branched-chain amino acid aminotransferase: RPL_03330.
* N-Acetyl-L-glutamate => N-Acetyl-L-glutamate 5-phosphate. ATP + N-Acetyl-L-glutamate <=> ADP + N-Acetyl-L-glutamate 5-phosphate (R02649, EC 2.7.2.8). Catalysed by acetylglutamate kinase: RPL_00795.
* D-Ribulose 5-phosphate <=> D-Ribose 5-phosphate. D-Ribose 5-phosphate <=> D-Ribulose 5-phosphate (R01056, EC 5.3.1.6). Catalysed by ribose 5-phosphate isomerase B: RPL_02265.
* Phenylpyruvate => L-Phenylalanine. L-Phenylalanine + 2-Oxoglutarate <=> Phenylpyruvate + L-Glutamate (R00694, EC 2.6.1.1). Catalysed by aspartate aminotransferase: RPL_00690.
* 3-(4-Hydroxyphenyl)pyruvate => L-Tyrosine. L-Tyrosine + 2-Oxoglutarate <=> 3-(4-Hydroxyphenyl)pyruvate + L-Glutamate (R00734, EC 2.6.1.1). Catalysed by aspartate aminotransferase: RPL_00690.
* L-Aspartate <=> Oxaloacetate. L-Aspartate + 2-Oxoglutarate <=> Oxaloacetate + L-Glutamate (R00355, EC 2.6.1.1). Catalysed by aspartate aminotransferase: RPL_00690.
* L-Glutamate => L-Glutamine. ATP + L-Glutamate + Ammonia <=> ADP + Orthophosphate + L-Glutamine (R00253, EC 6.3.1.2). Catalysed by glutamine synthetase: RPL_03785.
* Glycine <=> L-Serine. 5,10-Methylenetetrahydrofolate + Glycine + H2O <=> Tetrahydrofolate + L-Serine (R00945, EC 2.1.2.1). Catalysed by glycine hydroxymethyltransferase: glyA (RPL_06350).
* L-Leucine <=> 4-Methyl-2-oxopentanoate. L-Leucine + 2-Oxoglutarate <=> 4-Methyl-2-oxopentanoate + L-Glutamate (R01090, EC 2.6.1.42). Catalysed by branched-chain amino acid aminotransferase: RPL_03330.

Modules complete in this genome
* Citrate cycle, first carbon oxidation, oxaloacetate => 2-oxoglutarate (M00010)
